Pathway: Sphingolipid metabolism - Corynebacterium diphtheriae NCTC 13129
KEGG pathway cdi00600
Organism: Corynebacterium diphtheriae NCTC 13129 (Prokaryotes > Bacteria > Actinomycetota > Corynebacterium)
Projected from a reference pathway through KEGG orthologs, so not all of it need apply to this organism.
Class: Metabolism > Lipid metabolism

Reactions
- GM4 => Galactosylceramide. Galactosylceramide + N-Acetylneuraminate <=> GM4 + H2O (R04018, EC 3.2.1.18). Catalysed by sialidase-1: DIP0330, DIP0543.
- GM3 => Lactosylceramide. Lactosylceramide + N-Acetylneuraminate <=> GM3 + H2O (R03491, EC 3.2.1.18). Catalysed by sialidase-1: DIP0330, DIP0543.
